One subsystem of GCA_000156175.1 (dienerlab/2026_strain_course), a genome-scale metabolic model of an organism or community that the file does not name: 37 reactions and 8 genes.

- 2-Phospho-D-glycerate <=> H2O + Phosphoenolpyruvate in the cytosol. 2-phospho-D-glycerate hydro-lyase (phosphoenolpyruvate-forming) (EC 4.2.1.11), no gene assigned.
- H+ + ADP + Phosphoenolpyruvate => ATP + Pyruvate in the cytosol. ATP:pyruvate 2-O-phosphotransferase (EC 2.7.1.40), encoded by GG692711_1_49.
- H+ + Phosphoenolpyruvate + GDP => Pyruvate + GTP in the cytosol. GTP:pyruvate 2-O-phosphotransferase (EC 2.7.1.40), encoded by GG692711_1_49.
- H+ + Phosphoenolpyruvate + CDP => Pyruvate + CTP in the cytosol. CTP:pyruvate 2-O-phosphotransferase (EC 2.7.1.40), encoded by GG692711_1_49.
- CTP + D-fructose-6-phosphate => H+ + CDP + D-fructose-1,6-bisphosphate in the cytosol. CTP:D-fructose-6-phosphate 1-phosphotransferase (EC 2.7.1.11), encoded by GG692710_1_88.
- D-fructose-1,6-bisphosphate <=> Glycerone-phosphate + Glyceraldehyde3-phosphate in the cytosol. D-fructose-1,6-bisphosphate D-glyceraldehyde-3-phosphate-lyase (glycerone-phosphate-forming) (EC 4.1.2.13), encoded by GG692710_1_905 or GG692711_1_189.
- Glyceraldehyde3-phosphate <=> Glycerone-phosphate in the cytosol. D-glyceraldehyde-3-phosphate aldose-ketose-isomerase (EC 5.3.1.1), encoded by GG692710_1_1251.
- Sedoheptulose 1,7-bisphosphate <=> Glycerone-phosphate + D-Erythrose4-phosphate in the cytosol. Sedoheptulose 1,7-bisphosphate D-glyceraldehyde-3-phosphate-lyase (EC 4.1.2.13), encoded by GG692710_1_905 or GG692711_1_189.
- D-fructose-1-phosphate <=> Glycerone-phosphate + D-Glyceraldehyde in the cytosol. D-Fructose 1-phosphate D-glyceraldehyde-3-phosphate-lyase (EC 4.1.2.13), encoded by GG692710_1_905 or GG692711_1_189.
- 1,6-di-O-phosphonato-beta-D-fructofuranose <=> Glycerone-phosphate + Glyceraldehyde3-phosphate in the cytosol. beta-D-fructose-1,6-bisphosphate D-glyceraldehyde-3-phosphate-lyase (glycerone-phosphate-forming) (EC 4.1.2.13), encoded by GG692710_1_905 or GG692711_1_189.
- H2O + NADP + Glyceraldehyde3-phosphate => 2 H+ + NADPH + 3-Phosphoglycerate in the cytosol. D-glyceraldehyde 3-phosphate:NADP+ oxidoreductase (EC 1.2.1.9), no gene assigned.
- ATP + 3-Phosphoglycerate <=> ADP + 1,3-Bisphospho-D-glycerate in the cytosol. ATP:3-phospho-D-glycerate 1-phosphotransferase (EC 2.7.2.3), encoded by GG692710_1_1250.
- Phosphate + NAD + Glyceraldehyde3-phosphate <=> H+ + NADH + 1,3-Bisphospho-D-glycerate in the cytosol. D-Glyceraldehyde-3-phosphate:NAD+ oxidoreductase(phosphorylating) (EC 1.2.1.12), encoded by GG692710_1_1249.
- 2-Phospho-D-glycerate <=> 3-Phosphoglycerate in the cytosol. 2-Phospho-D-glycerate 2,3-phosphomutase (EC 5.4.2.12), encoded by GG692710_1_1252.
- CTP + Sedoheptulose7-phosphate => H+ + CDP + Sedoheptulose 1,7-bisphosphate in the cytosol. CTP:Sedoheptulose 7-phosphate 1-phosphotransferase (EC 2.7.1.11), encoded by GG692710_1_88.
- CTP + D-Tagatose 6-phosphate => H+ + CDP + D-Tagatose 1,6-biphosphate in the cytosol. CTP:D-Tagatose 6-phosphate 1-phosphotransferase (EC 2.7.1.11), encoded by GG692710_1_88.
- CTP + 6-O-phosphonato-beta-D-fructofuranose => H+ + CDP + 1,6-di-O-phosphonato-beta-D-fructofuranose in the cytosol. CTP:D-fructose-6-phosphate 1-phosphotransferase (EC 2.7.1.11), encoded by GG692710_1_88.
- H+ + UDP + Phosphoenolpyruvate => UTP + Pyruvate in the cytosol. UTP:pyruvate 2-O-phosphotransferase (EC 2.7.1.40), encoded by GG692711_1_49.
- UTP + D-fructose-6-phosphate => H+ + UDP + D-fructose-1,6-bisphosphate in the cytosol. UTP:D-fructose-6-phosphate 1-phosphotransferase (EC 2.7.1.11), encoded by GG692710_1_88.
- UTP + Sedoheptulose7-phosphate => H+ + UDP + Sedoheptulose 1,7-bisphosphate in the cytosol. UTP:Sedoheptulose 7-phosphate 1-phosphotransferase (EC 2.7.1.11), encoded by GG692710_1_88.
- UTP + D-Tagatose 6-phosphate => H+ + UDP + D-Tagatose 1,6-biphosphate in the cytosol. UTP:D-Tagatose 6-phosphate 1-phosphotransferase (EC 2.7.1.11), encoded by GG692710_1_88.
- UTP + 6-O-phosphonato-beta-D-fructofuranose => H+ + UDP + 1,6-di-O-phosphonato-beta-D-fructofuranose in the cytosol. UTP:D-fructose-6-phosphate 1-phosphotransferase (EC 2.7.1.11), encoded by GG692710_1_88.
- H+ + Phosphoenolpyruvate + IDP => Pyruvate + ITP in the cytosol. ITP:pyruvate 2-O-phosphotransferase (EC 2.7.1.40), encoded by GG692711_1_49.
- ITP + D-fructose-6-phosphate => H+ + IDP + D-fructose-1,6-bisphosphate in the cytosol. ITP:D-fructose-6-phosphate 1-phosphotransferase (EC 2.7.1.11), encoded by GG692710_1_88.
- ITP + Sedoheptulose7-phosphate => H+ + IDP + Sedoheptulose 1,7-bisphosphate in the cytosol. ITP:Sedoheptulose 7-phosphate 1-phosphotransferase (EC 2.7.1.11), encoded by GG692710_1_88.
- ITP + D-Tagatose 6-phosphate => H+ + IDP + D-Tagatose 1,6-biphosphate in the cytosol. ITP:D-Tagatose 6-phosphate 1-phosphotransferase (EC 2.7.1.11), encoded by GG692710_1_88.
- ITP + 6-O-phosphonato-beta-D-fructofuranose => H+ + IDP + 1,6-di-O-phosphonato-beta-D-fructofuranose in the cytosol. ITP:D-fructose-6-phosphate 1-phosphotransferase (EC 2.7.1.11), encoded by GG692710_1_88.
- H+ + Phosphoenolpyruvate + dADP => Pyruvate + dATP in the cytosol. dATP:pyruvate 2-O-phosphotransferase (EC 2.7.1.40), encoded by GG692711_1_49.
- H+ + Phosphoenolpyruvate + dGDP => Pyruvate + dGTP in the cytosol. dGTP:pyruvate 2-O-phosphotransferase (EC 2.7.1.40), encoded by GG692711_1_49.
- H+ + Phosphoenolpyruvate + NDP => Pyruvate + NTP in the cytosol. NTP:pyruvate O2-phosphotransferase (EC 2.7.1.40), encoded by GG692711_1_49.
- ATP + D-fructose-6-phosphate => H+ + ADP + D-fructose-1,6-bisphosphate in the cytosol. ATP:D-fructose-6-phosphate 1-phosphotransferase (EC 2.7.1.11), encoded by GG692710_1_88.
- PPi + D-fructose-6-phosphate => Phosphate + H+ + D-fructose-1,6-bisphosphate in the cytosol. diphosphate:D-fructose-6-phosphate 1-phosphotransferase (EC 2.7.1.90), encoded by GG692710_1_88.
- ATP + Sedoheptulose7-phosphate => H+ + ADP + Sedoheptulose 1,7-bisphosphate in the cytosol. ATP:Sedoheptulose 7-phosphate 1-phosphotransferase (EC 2.7.1.11), encoded by GG692710_1_88.
- ATP + D-Tagatose 6-phosphate => H+ + ADP + D-Tagatose 1,6-biphosphate in the cytosol. ATP:D-tagatose-6-phosphate 1-phosphotransferase (EC 2.7.1.11), encoded by GG692710_1_88.
- 3-Phospho-D-erythronate <=> H2O + Phosphoenol-4-deoxy-3-tetrulosonate in the cytosol. 3-Phospho-D-erythronate hydro-lyase (EC 4.2.1.11), no gene assigned.
- PPi + 6-O-phosphonato-beta-D-fructofuranose => Phosphate + H+ + 1,6-di-O-phosphonato-beta-D-fructofuranose in the cytosol. diphosphate:beta-D-fructose-6-phosphate 1-phosphotransferase (EC 2.7.1.90), encoded by GG692710_1_88.
- ATP + 6-O-phosphonato-beta-D-fructofuranose => H+ + ADP + 1,6-di-O-phosphonato-beta-D-fructofuranose in the cytosol. ATP:D-fructose-6-phosphate 1-phosphotransferase (EC 2.7.1.11), encoded by GG692710_1_88.

Subsystem: glycolysis IV (plant cytosol)